AGORA2 Enterococcus faecalis UAA823: Glycerophospholipid metabolism
Organism: Enterococcus faecalis UAA823
155 reactions and 21 genes.

1. 14-methyl-hexa-decanoyl-ACP[acyl-carrier-protein] transferase, EC 2.3.1.180
   14-methyl-hexa-decanoyl-ACP + CoA <=> acyl carrier protein + fa12coa,Anteiso-C17:0 CoA Anteisoheptadecanoyl-CoA  (cytosol)
   Genes: SC9_RS19505

2. 2-methylbutanoyl-CoA[acyl-carrier-protein] transferase, EC 2.3.1.180
   2-methylbutanoyl-CoA(4-) + acyl carrier protein <=> 2-methylbutanoyl-ACP,2-methylbutyryl-ACP + CoA  (cytosol)
   Genes: SC9_RS19505

3. 12-methyl-tetra-decanoyl-ACP[acyl-carrier-protein] transferase, EC 2.3.1.180
   12-methyl-tetra-decanoyl-ACP + CoA <=> acyl carrier protein + fa4coa,Anteiso-C15:0 CoA Anteisopentadecanoyl-CoA  (cytosol)
   Genes: SC9_RS19505

4. 2-methylpropionyl-CoA[acyl-carrier-protein] transferase, EC 2.3.1.180
   acyl carrier protein + isobutyryl-CoA(4-) <=> 2-methylpropionyl-ACP,isobutyryl-ACP + CoA  (cytosol)
   Genes: SC9_RS19505

5. 14-methyl-pentadecanoyl-ACP[acyl-carrier-protein] transferase, EC 2.3.1.180
   14-methyl-pentadecanoyl-ACP + CoA <=> acyl carrier protein + fa6coa,Iso-C16:0 CoA Isohexadecanoyl-CoA  (cytosol)
   Genes: SC9_RS19505

6. 15-methyl-hexa-decanoyl-ACP[acyl-carrier-protein] transferase, EC 2.3.1.180
   15-methyl-hexa-decanoyl-ACP + CoA <=> acyl carrier protein + fa11coa, Iso-C17:0 CoA Isoheptadecanoyl-CoA  (cytosol)
   Genes: SC9_RS19505

7. 13-methyl-tetra-decanoyl-ACP[acyl-carrier-protein] transferase, EC 2.3.1.180
   13-methyl-tetra-decanoyl-ACP + CoA <=> acyl carrier protein + fa3coa,Iso-C15:0 CoA Isopentadecanoyl-CoA  (cytosol)
   Genes: SC9_RS19505

8. 12-methyl-tridecanoyl-ACP[acyl-carrier-protein] transferase, EC 2.3.1.180
   12-methyl-tridecanoyl-ACP + CoA <=> acyl carrier protein + fa1coa,Iso-C14:0 CoA Isotetradecanoyl-CoA  (cytosol)
   Genes: SC9_RS19505

9. 3-methylbutanoyl-CoA[acyl-carrier-protein] transferase, EC 2.3.1.180
   acyl carrier protein + Isovaleryl-CoA <=> 3-methylbutanoyl-ACP,isovaleryl-ACP + CoA  (cytosol)
   Genes: SC9_RS19505

10. hexadecanoyl-ACP[acyl-carrier-protein] transferase, EC 2.3.1.180
   CoA + Palmitoyl-ACP (n-C16:0ACP) <=> acyl carrier protein + Palmitoyl-CoA (n-C16:0CoA)  (cytosol)
   Genes: SC9_RS19505

11. stearyl-ACP[acyl-carrier-protein] transferase, EC 2.3.1.180
   CoA + Octadecanoyl-ACP (n-C18:0ACP) <=> acyl carrier protein + Stearoyl-CoA (n-C18:0CoA)  (cytosol)
   Genes: SC9_RS19505

12. tetradecanoyl-ACP[acyl-carrier-protein] transferase, EC 2.3.1.180
   CoA + Myristoyl-ACP (n-C14:0ACP) <=> acyl carrier protein + Tetradecanoyl-CoA (n-C14:0CoA)  (cytosol)
   Genes: SC9_RS19505

13. myristoyl-1-acylglycerol-3-phosphate O-acyltransferase, EC 2.3.1.51
   1-tetradecanoyl-sn-glycerol 3-phosphate + Tetradecanoyl-CoA (n-C14:0CoA) => CoA + 1,2-ditetradecanoyl-sn-glycerol 3-phosphate  (cytosol)
   Genes: SC9_RS18595

14. CDP-diacylglycerol synthetase (n-C14:0), EC 2.7.7.41
   CTP + H+ + 1,2-ditetradecanoyl-sn-glycerol 3-phosphate => CDP-1,2-ditetradecanoylglycerol + Diphosphate  (cytosol)
   Genes: SC9_RS17835

15. Phosphatidylglycerol synthase (n-C14:0), EC 2.7.8.5
   CDP-1,2-ditetradecanoylglycerol + Glycerol 3-phosphate => CMP + H+ + Phosphatidylglycerophosphate (ditetradecanoyl, n-C14:0)  (cytosol)
   Genes: SC9_RS06900

16. stearoyl-1-acylglycerol-3-phosphate O-acyltransferase, EC 2.3.1.51
   1-octadecanoyl-sn-glycerol 3-phosphate + Stearoyl-CoA (n-C18:0CoA) => CoA + 1,2-dioctadecanoyl-sn-glycerol 3-phosphate  (cytosol)
   Genes: SC9_RS18595

17. CDP-diacylglycerol synthetase (n-C18:0), EC 2.7.7.41
   CTP + H+ + 1,2-dioctadecanoyl-sn-glycerol 3-phosphate => CDP-1,2-dioctadecanoylglycerol + Diphosphate  (cytosol)
   Genes: SC9_RS17835

18. Phosphatidylglycerol synthase (n-C18:0), EC 2.7.8.5
   CDP-1,2-dioctadecanoylglycerol + Glycerol 3-phosphate => CMP + H+ + Phosphatidylglycerophosphate (dioctadecanoyl, n-C18:0)  (cytosol)
   Genes: SC9_RS06900

19. phosphatidylglycerol phosphate phosphatase (n-C18:0), EC 3.1.3.27
   H2O + Phosphatidylglycerophosphate (dioctadecanoyl, n-C18:0) => Phosphatidylglycerol (dioctadecanoyl, n-C18:0) + phosphate  (cytosol)

20. stearoyl-cardiolipin synthase, EC 2.7.8.-
   2 Phosphatidylglycerol (dioctadecanoyl, n-C18:0) <=> cardiolipin (tetraoctadecanoyl, n-C18:0) + Glycerol  (cytosol)
   Genes: SC9_RS14135 or SC9_RS09290

21. myristoyl-cardiolipin synthase, EC 2.7.8.-
   2 Phosphatidylglycerol (ditetradecanoyl, n-C14:0) <=> cardiolipin (tetratetradecanoyl, n-C14:0) + Glycerol  (cytosol)
   Genes: SC9_RS09290 or SC9_RS14135

22. palmitoyl-cardiolipin synthase, EC 2.7.8.-
   2 Phosphatidylglycerol (dihexadecanoyl, n-C16:0) <=> cardiolipin (tetrahexadecanoyl, n-C16:0) + Glycerol  (cytosol)
   Genes: SC9_RS09290 or SC9_RS14135

23. anteisopentadecanoyl-cardiolipin synthase, EC 2.7.8.-
   2 Phosphatidylglycerol (12-methyl-tetradecanoyl, anteiso-C15) <=> cardiolipin (12-methyl-tetradecanoyl, anteiso-C15) + Glycerol  (cytosol)
   Genes: SC9_RS09290 or SC9_RS14135

24. anteisoheptadecanoyl-cardiolipin synthase, EC 2.7.8.-
   2 Phosphatidylglycerol (14-methyl-hexadecanoyl, anteiso-C17) <=> cardiolipin (14-methyl-hexadecanoyl, anteiso-C17) + Glycerol  (cytosol)
   Genes: SC9_RS14135 or SC9_RS09290

25. isotetradecanoyl-cardiolipin synthase, EC 2.7.8.-
   2 Phosphatidylglycerol (12-methyltridecanoyl, iso-C14) <=> cardiolipin (12-methyl-tridecanoyl, iso-C14) + Glycerol  (cytosol)
   Genes: SC9_RS14135 or SC9_RS09290

26. isopentadecanoyl-cardiolipin synthase, EC 2.7.8.-
   2 Phosphatidylglycerol (13-methyltetradecanoyl, iso-C15) <=> cardiolipin (13-methyl-tetradecanoyl, iso-C15) + Glycerol  (cytosol)
   Genes: SC9_RS14135 or SC9_RS09290

27. isohexadecanoyl-cardiolipin synthase, EC 2.7.8.-
   2 Phosphatidylglycerol (14-methylpentadecanoyl, iso-C16) <=> cardiolipin (14-methyl-pentadecanoyl, iso-C16) + Glycerol  (cytosol)
   Genes: SC9_RS14135 or SC9_RS09290

28. isoheptadecanoyl-cardiolipin synthase, EC 2.7.8.-
   2 Phosphatidylglycerol (15-methyl-hexadecanoyl, iso-C17) <=> cardiolipin (15-methyl-hexadecanoyl, iso-C17) + Glycerol  (cytosol)
   Genes: SC9_RS09290 or SC9_RS14135

29. Glycerol dehydrogenase, EC 1.1.1.6
   Glycerol + NAD+ => glycerone + H+ + NADH  (cytosol)
   Genes: SC9_RS06875 or SC9_RS10540 or SC9_RS12905

30. Glycerol Kinase, EC 2.7.1.30
   ATP + Glycerol => ADP + Glycerol 3-phosphate + H+  (cytosol)
   Genes: SC9_RS15670

31. glycerol-3-phosphate acyltransferase (C12:0), EC 2.3.1.15
   Dodecanoyl-ACP (n-C12:0ACP) + Glycerol 3-phosphate => 1-acyl-sn-glycerol 3-phosphate(2-) + acyl carrier protein  (cytosol)
   Genes: SC9_RS06740 and SC9_RS14290

32. 1-tetradecanoyl-sn-glycerol 3-phosphate O-acyltransferase (n-C12:0), EC 2.3.1.51
   1-acyl-sn-glycerol 3-phosphate(2-) + Dodecanoyl-ACP (n-C12:0ACP) => acyl carrier protein + 1,2-didodecanoyl-sn-glycerol 3-phosphate  (cytosol)
   Genes: SC9_RS18595

33. CDP-diacylglycerol synthetase (n-C12:0), EC 2.7.7.41
   CTP + H+ + 1,2-didodecanoyl-sn-glycerol 3-phosphate => CDP-1,2-didodecanoylglycerol + Diphosphate  (cytosol)
   Genes: SC9_RS17835

34. Phosphatidylglycerol synthase (n-C12:0), EC 2.7.8.5
   CDP-1,2-didodecanoylglycerol + Glycerol 3-phosphate => CMP + H+ + Phosphatidylglycerophosphate (didodecanoyl, n-C12:0)  (cytosol)
   Genes: SC9_RS06900

35. Lysophospholipase L1 (2-acylglycerophosphotidate, n-C12:0), EC 3.1.1.5
   1-acyl-sn-glycerol 3-phosphate(2-) + H2O => laurate + Glycerol 3-phosphate + H+  (cytosol)
   Genes: SC9_RS04810

36. glycerol-3-phosphate acyltransferase (C14:0), EC 2.3.1.15
   Glycerol 3-phosphate + Myristoyl-ACP (n-C14:0ACP) => 1-tetradecanoyl-sn-glycerol 3-phosphate + acyl carrier protein  (cytosol)
   Genes: SC9_RS06740 and SC9_RS14290

37. 1-tetradecanoyl-sn-glycerol 3-phosphate O-acyltransferase (n-C14:0), EC 2.3.1.51
   1-tetradecanoyl-sn-glycerol 3-phosphate + Myristoyl-ACP (n-C14:0ACP) => acyl carrier protein + 1,2-ditetradecanoyl-sn-glycerol 3-phosphate  (cytosol)
   Genes: SC9_RS18595

38. Lysophospholipase L1 (2-acylglycerophosphotidate, n-C14:0), EC 3.1.1.5
   1-tetradecanoyl-sn-glycerol 3-phosphate + H2O => Glycerol 3-phosphate + H+ + tetradecanoate (n-C14:0)  (cytosol)
   Genes: SC9_RS04810

39. glycerol-3-phosphate acyltransferase (C14:1), EC 2.3.1.15
   Glycerol 3-phosphate + cis-tetradec-7-enoyl-[acyl-carrier protein] (n-C14:1) => 1-tetradec-7-enoyl-sn-glycerol 3-phosphate + acyl carrier protein  (cytosol)
   Genes: SC9_RS14290 and SC9_RS06740

40. 1-tetradec-7-enoyl-sn-glycerol 3-phosphate O-acyltransferase (n-C14:1), EC 2.3.1.51
   1-tetradec-7-enoyl-sn-glycerol 3-phosphate + cis-tetradec-7-enoyl-[acyl-carrier protein] (n-C14:1) => acyl carrier protein + 1,2-ditetradec-7-enoyl-sn-glycerol 3-phosphate  (cytosol)
   Genes: SC9_RS18595

41. CDP-diacylglycerol synthetase (n-C14:1), EC 2.7.7.41
   CTP + H+ + 1,2-ditetradec-7-enoyl-sn-glycerol 3-phosphate => CDP-1,2-ditetradec-7-enoylglycerol + Diphosphate  (cytosol)
   Genes: SC9_RS17835

42. Phosphatidylglycerol synthase (n-C14:1), EC 2.7.8.5
   CDP-1,2-ditetradec-7-enoylglycerol + Glycerol 3-phosphate => CMP + H+ + Phosphatidylglycerophosphate (ditetradec-7-enoyl, n-C14:1)  (cytosol)
   Genes: SC9_RS06900

43. Lysophospholipase L1 (2-acylglycerophosphotidate, n-C14:1), EC 3.1.1.5
   1-tetradec-7-enoyl-sn-glycerol 3-phosphate + H2O => Glycerol 3-phosphate + H+ + tetradecenoate (n-C14:1)  (cytosol)
   Genes: SC9_RS04810

44. glycerol-3-phosphate acyltransferase (C16:0), EC 2.3.1.15
   Glycerol 3-phosphate + Palmitoyl-ACP (n-C16:0ACP) => 1-hexadecanoyl-sn-glycerol 3-phosphate + acyl carrier protein  (cytosol)
   Genes: SC9_RS06740 and SC9_RS14290

45. palmitoyl-1-acylglycerol-3-phosphate O-acyltransferase, EC 2.3.1.51
   1-hexadecanoyl-sn-glycerol 3-phosphate + Palmitoyl-CoA (n-C16:0CoA) => CoA + 1,2-dihexadecanoyl-sn-glycerol 3-phosphate  (cytosol)
   Genes: SC9_RS18595

46. CDP-diacylglycerol synthetase (n-C16:0), EC 2.7.7.41
   CTP + H+ + 1,2-dihexadecanoyl-sn-glycerol 3-phosphate => CDP-1,2-dihexadecanoylglycerol + Diphosphate  (cytosol)
   Genes: SC9_RS17835

47. Phosphatidylglycerol synthase (n-C16:0), EC 2.7.8.5
   CDP-1,2-dihexadecanoylglycerol + Glycerol 3-phosphate => CMP + H+ + Phosphatidylglycerophosphate (dihexadecanoyl, n-C16:0)  (cytosol)
   Genes: SC9_RS06900

48. 1-hexadecanoyl-sn-glycerol 3-phosphate O-acyltransferase (n-C16:0), EC 2.3.1.51
   1-hexadecanoyl-sn-glycerol 3-phosphate + Palmitoyl-ACP (n-C16:0ACP) => acyl carrier protein + 1,2-dihexadecanoyl-sn-glycerol 3-phosphate  (cytosol)
   Genes: SC9_RS18595

49. Lysophospholipase L1 (2-acylglycerophosphotidate, n-C16:0), EC 3.1.1.5
   1-hexadecanoyl-sn-glycerol 3-phosphate + H2O => Glycerol 3-phosphate + H+ + Hexadecanoate (n-C16:0)  (cytosol)
   Genes: SC9_RS04810

50. glycerol-3-phosphate acyltransferase (C16:1), EC 2.3.1.15
   Glycerol 3-phosphate + cis-hexadec-9-enoyl-[acyl-carrier protein] (n-C16:1) => 1-hexadec-9-enoyl-sn-glycerol 3-phosphate + acyl carrier protein  (cytosol)
   Genes: SC9_RS14290 and SC9_RS06740

51. 1-hexadec-7-enoyl-sn-glycerol 3-phosphate O-acyltransferase (n-C16:1), EC 2.3.1.51
   1-hexadec-9-enoyl-sn-glycerol 3-phosphate + cis-hexadec-9-enoyl-[acyl-carrier protein] (n-C16:1) => acyl carrier protein + 1,2-dihexadec-9-enoyl-sn-glycerol 3-phosphate  (cytosol)
   Genes: SC9_RS18595

52. CDP-diacylglycerol synthetase (n-C16:1), EC 2.7.7.41
   CTP + H+ + 1,2-dihexadec-9-enoyl-sn-glycerol 3-phosphate => CDP-1,2-dihexadec-9-enoylglycerol + Diphosphate  (cytosol)
   Genes: SC9_RS17835

53. Phosphatidylglycerol synthase (n-C16:1), EC 2.7.8.5
   CDP-1,2-dihexadec-9-enoylglycerol + Glycerol 3-phosphate => CMP + H+ + Phosphatidylglycerophosphate (dihexadec-9-enoyl, n-C16:1)  (cytosol)
   Genes: SC9_RS06900

54. Lysophospholipase L1 (2-acylglycerophosphotidate, n-C16:1), EC 3.1.1.5
   1-hexadec-9-enoyl-sn-glycerol 3-phosphate + H2O => Glycerol 3-phosphate + H+ + Hexadecenoate (n-C16:1)  (cytosol)
   Genes: SC9_RS04810

55. glycerol-3-phosphate acyltransferase (C18:0), EC 2.3.1.15
   Glycerol 3-phosphate + Octadecanoyl-ACP (n-C18:0ACP) => 1-octadecanoyl-sn-glycerol 3-phosphate + acyl carrier protein  (cytosol)
   Genes: SC9_RS14290 and SC9_RS06740

56. 1-octadecanoyl-sn-glycerol 3-phosphate O-acyltransferase (n-C18:0), EC 2.3.1.51
   1-octadecanoyl-sn-glycerol 3-phosphate + Octadecanoyl-ACP (n-C18:0ACP) => acyl carrier protein + 1,2-dioctadecanoyl-sn-glycerol 3-phosphate  (cytosol)
   Genes: SC9_RS18595

57. Phosphatidate phosphatase (n-C18:0), EC 3.1.3.4
   H2O + 1,2-dioctadecanoyl-sn-glycerol 3-phosphate => 1,2-Diacyl-sn-glycerol (dioctadecanoyl, n-C18:0) + phosphate  (cytosol)

58. diacylglycerol kinase (n-C18:0), EC 2.7.1.107
   1,2-Diacyl-sn-glycerol (dioctadecanoyl, n-C18:0) + ATP => ADP + H+ + 1,2-dioctadecanoyl-sn-glycerol 3-phosphate  (cytosol)
   Genes: SC9_RS17425

59. Lysophospholipase L1 (2-acylglycerophosphotidate, n-C18:0), EC 3.1.1.5
   1-octadecanoyl-sn-glycerol 3-phosphate + H2O => Glycerol 3-phosphate + H+ + octadecanoate (n-C18:0)  (cytosol)
   Genes: SC9_RS04810

60. glycerol-3-phosphate acyltransferase (C18:1), EC 2.3.1.15
   Glycerol 3-phosphate + cis-octadec-11-enoyl-[acyl-carrier protein] (n-C18:1) => 1-octadec-11-enoyl-sn-glycerol 3-phosphate + acyl carrier protein  (cytosol)
   Genes: SC9_RS06740 and SC9_RS14290

61. 1-octadec-7-enoyl-sn-glycerol 3-phosphate O-acyltransferase (n-C18:1), EC 2.3.1.51
   1-octadec-11-enoyl-sn-glycerol 3-phosphate + cis-octadec-11-enoyl-[acyl-carrier protein] (n-C18:1) => acyl carrier protein + 1,2-dioctadec-11-enoyl-sn-glycerol 3-phosphate  (cytosol)
   Genes: SC9_RS18595

62. CDP-diacylglycerol synthetase (n-C18:1), EC 2.7.7.41
   CTP + H+ + 1,2-dioctadec-11-enoyl-sn-glycerol 3-phosphate => CDP-1,2-dioctadec-11-enoylglycerol + Diphosphate  (cytosol)
   Genes: SC9_RS17835

63. Phosphatidylglycerol synthase (n-C18:1), EC 2.7.8.5
   CDP-1,2-dioctadec-11-enoylglycerol + Glycerol 3-phosphate => CMP + H+ + Phosphatidylglycerophosphate (dioctadec-11-enoyl, n-C18:1)  (cytosol)
   Genes: SC9_RS06900

64. Lysophospholipase L1 (2-acylglycerophosphotidate, n-C18:1), EC 3.1.1.5
   1-octadec-11-enoyl-sn-glycerol 3-phosphate + H2O => Glycerol 3-phosphate + H+ + octadecenoate (n-C18:1)  (cytosol)
   Genes: SC9_RS04810

65. anteisopentadecanoyl-glycerol-3-phosphate O-acyltransferase, EC 2.3.1.15
   fa4coa,Anteiso-C15:0 CoA Anteisopentadecanoyl-CoA + Glycerol 3-phosphate + H+ => 1-anteisopentadecanoyl-sn-glycerol 3-phosphate (12-methyl-tetradecanoyl, anteiso-C15) + CoA  (cytosol)
   Genes: SC9_RS14290 and SC9_RS06740

66. anteisopentadecanoyl-1-acylglycerol-3-phosphate O-acyltransferase, EC 2.3.1.51
   1-anteisopentadecanoyl-sn-glycerol 3-phosphate (12-methyl-tetradecanoyl, anteiso-C15) + fa4coa,Anteiso-C15:0 CoA Anteisopentadecanoyl-CoA => CoA + H+ + 1,2-dianteisopentadecanoyl-sn-glycerol 3-phosphate (12-methyl-tetradecanoyl, anteiso-C15)  (cytosol)
   Genes: SC9_RS18595

67. anteisopentadecanoyl-phosphatidate cytidylyltransferase, EC 2.7.7.41
   CTP + H+ + 1,2-dianteisopentadecanoyl-sn-glycerol 3-phosphate (12-methyl-tetradecanoyl, anteiso-C15) => CDP-1,2-dianteisopentadecanoylglycerol (12-methyl-tetradecanoyl, anteiso-C15) + Diphosphate  (cytosol)
   Genes: SC9_RS17835

68. anteisopentadecanoyl-CDPdiacylglycerolsn-glycerol-3-phosphate 3-phosphatidyltransferase, EC 2.7.8.5
   CDP-1,2-dianteisopentadecanoylglycerol (12-methyl-tetradecanoyl, anteiso-C15) + Glycerol 3-phosphate => CMP + H+ + Phosphatidylglycerophosphate (12-methyl-tetradecanoyl, anteiso-C15)  (cytosol)
   Genes: SC9_RS06900

69. anteisoheptadecanoyl-glycerol-3-phosphate O-acyltransferase, EC 2.3.1.15
   fa12coa,Anteiso-C17:0 CoA Anteisoheptadecanoyl-CoA + Glycerol 3-phosphate => 1-anteisoheptadecanoyl-sn-glycerol 3-phosphate (14-methyl-hexadecanoyl, anteiso-C17) + CoA  (cytosol)
   Genes: SC9_RS14290 and SC9_RS06740

70. anteisoheptadecanoyl-1-acylglycerol-3-phosphate O-acyltransferase, EC 2.3.1.51
   1-anteisoheptadecanoyl-sn-glycerol 3-phosphate (14-methyl-hexadecanoyl, anteiso-C17) + fa12coa,Anteiso-C17:0 CoA Anteisoheptadecanoyl-CoA => CoA + 1,2-dianteisoheptadecanoyl-sn-glycerol 3-phosphate (14-methyl-hexadecanoyl, anteiso-C17)  (cytosol)
   Genes: SC9_RS18595

71. anteisoheptadecanoyl-phosphatidate cytidylyltransferase, EC 2.7.7.41
   CTP + H+ + 1,2-dianteisoheptadecanoyl-sn-glycerol 3-phosphate (14-methyl-hexadecanoyl, anteiso-C17) => CDP-1,2-dianteisoheptadecanoylglycerol (14-methyl-hexadecanoyl, anteiso-C17) + Diphosphate  (cytosol)
   Genes: SC9_RS17835

72. anteisoheptadecanoyl-CDPdiacylglycerolsn-glycerol-3-phosphate 3-phosphatidyltransferase, EC 2.7.8.5
   CDP-1,2-dianteisoheptadecanoylglycerol (14-methyl-hexadecanoyl, anteiso-C17) + Glycerol 3-phosphate => CMP + H+ + Phosphatidylglycerophosphate (14-methyl-hexadecanoyl, anteiso-C17)  (cytosol)
   Genes: SC9_RS06900

73. anteisoheptadecanoyl-Phosphatidylglycerophosphate phosphohydrolase, EC 3.1.3.27
   H2O + Phosphatidylglycerophosphate (14-methyl-hexadecanoyl, anteiso-C17) => Phosphatidylglycerol (14-methyl-hexadecanoyl, anteiso-C17) + phosphate  (cytosol)

74. anteisoheptadecanoyl-CDPdiacylglycerol-serine O-phosphatidyltransferase, EC 2.7.8.8
   CDP-1,2-dianteisoheptadecanoylglycerol (14-methyl-hexadecanoyl, anteiso-C17) + L-serine => CMP + H+ + Phosphatidylserine (14-methyl-hexadecanoyl, anteiso-C17)  (cytosol)

75. anteisoheptadecanoyl-phosphatidylserine decarboxylase, EC 4.1.1.65
   H+ + Phosphatidylserine (14-methyl-hexadecanoyl, anteiso-C17) => CO2 + Phosphatidylethanolamine (14-methyl-hexadecanoyl, anteiso-C17)  (cytosol)

76. anteisoheptadecanoyl-phosphatidic acid phosphatase, EC 3.1.3.4
   H2O + 1,2-dianteisoheptadecanoyl-sn-glycerol 3-phosphate (14-methyl-hexadecanoyl, anteiso-C17) => 1,2-Dianteisoheptadecanoyl-sn-glycerol + phosphate  (cytosol)

77. anteisoheptadecanoyl-UDP-glucosyltransferase (monoglucosyl)
   1,2-Dianteisoheptadecanoyl-sn-glycerol + UDPglucose <=> H+ + Monoglucosyl-1,2 dianteisoheptadecanoylglycerol + UDP  (cytosol)

78. anteisoheptadecanoyl-UDP-glucosyltransferase (diglucosyl)
   Monoglucosyl-1,2 dianteisoheptadecanoylglycerol + UDPglucose <=> Diglucosyl-1,2 dianteisoheptadecanoylglycerol + H+ + UDP  (cytosol)

79. anteisoheptadecanoyl-Diacylglycerol kinase, EC 2.7.1.107
   1,2-Dianteisoheptadecanoyl-sn-glycerol + ATP => ADP + H+ + 1,2-dianteisoheptadecanoyl-sn-glycerol 3-phosphate (14-methyl-hexadecanoyl, anteiso-C17)  (cytosol)
   Genes: SC9_RS17425

80. isotetradecanoyl-glycerol-3-phosphate O-acyltransferase, EC 2.3.1.15
   Glycerol 3-phosphate + H+ + fa1coa,Iso-C14:0 CoA Isotetradecanoyl-CoA => 1-isotetradecanoyl-sn-glycerol 3-phosphate (12-methyl-tridecanoyl, iso-C14) + CoA  (cytosol)
   Genes: SC9_RS14290 and SC9_RS06740

81. isotetradecanoyl-1-acylglycerol-3-phosphate O-acyltransferase, EC 2.3.1.51
   1-isotetradecanoyl-sn-glycerol 3-phosphate (12-methyl-tridecanoyl, iso-C14) + fa1coa,Iso-C14:0 CoA Isotetradecanoyl-CoA => CoA + H+ + 1,2-diisotetradecanoyl-sn-glycerol 3-phosphate (12-methyl-tridecanoyl, iso-C14)  (cytosol)
   Genes: SC9_RS18595

82. isotetradecanoyl-phosphatidate cytidylyltransferase, EC 2.7.7.41
   CTP + H+ + 1,2-diisotetradecanoyl-sn-glycerol 3-phosphate (12-methyl-tridecanoyl, iso-C14) => CDP-1,2-diisotetradecanoylglycerol (12-methyl-tridecanoyl, iso-C14) + Diphosphate  (cytosol)
   Genes: SC9_RS17835

83. isotetradecanoyl-CDPdiacylglycerolsn-glycerol-3-phosphate 3-phosphatidyltransferase, EC 2.7.8.5
   CDP-1,2-diisotetradecanoylglycerol (12-methyl-tridecanoyl, iso-C14) + Glycerol 3-phosphate => CMP + H+ + Phosphatidylglycerophosphate (12-methyltridecanoyl, iso-C14)  (cytosol)
   Genes: SC9_RS06900

84. isopentadecanoyl-glycerol-3-phosphate O-acyltransferase, EC 2.3.1.15
   Glycerol 3-phosphate + H+ + fa3coa,Iso-C15:0 CoA Isopentadecanoyl-CoA => 1-isopentadecanoyl-sn-glycerol 3-phosphate (13-methyl-tetradecanoyl, iso-C15) + CoA  (cytosol)
   Genes: SC9_RS14290 and SC9_RS06740

85. isopentadecanoyl-1-acylglycerol-3-phosphate O-acyltransferase, EC 2.3.1.51
   1-isopentadecanoyl-sn-glycerol 3-phosphate (13-methyl-tetradecanoyl, iso-C15) + fa3coa,Iso-C15:0 CoA Isopentadecanoyl-CoA => CoA + H+ + 1,2-diisopentadecanoyl-sn-glycerol 3-phosphate (13-methyl-tetradecanoyl, iso-C15)  (cytosol)
   Genes: SC9_RS18595

86. isopentadecanoyl-phosphatidate cytidylyltransferase, EC 2.7.7.41
   CTP + H+ + 1,2-diisopentadecanoyl-sn-glycerol 3-phosphate (13-methyl-tetradecanoyl, iso-C15) => CDP-1,2-diisopentadecanoylglycerol (13-methyl-tetradecanoyl, iso-C15) + Diphosphate  (cytosol)
   Genes: SC9_RS17835

87. isopentadecanoyl-CDPdiacylglycerolsn-glycerol-3-phosphate 3-phosphatidyltransferase, EC 2.7.8.5
   CDP-1,2-diisopentadecanoylglycerol (13-methyl-tetradecanoyl, iso-C15) + Glycerol 3-phosphate => CMP + H+ + Phosphatidylglycerophosphate (13-methyltetradecanoyl, iso-C15)  (cytosol)
   Genes: SC9_RS06900

88. isohexadecanoyl-glycerol-3-phosphate O-acyltransferase, EC 2.3.1.15
   Glycerol 3-phosphate + H+ + fa6coa,Iso-C16:0 CoA Isohexadecanoyl-CoA => 1-isohexadecanoyl-sn-glycerol 3-phosphate (14-methyl-pentadecanoyl, iso-C16) + CoA  (cytosol)
   Genes: SC9_RS06740 and SC9_RS14290

89. isohexadecanoyl-1-acylglycerol-3-phosphate O-acyltransferase, EC 2.3.1.51
   1-isohexadecanoyl-sn-glycerol 3-phosphate (14-methyl-pentadecanoyl, iso-C16) + fa6coa,Iso-C16:0 CoA Isohexadecanoyl-CoA => CoA + H+ + 1,2-diisohexadecanoyl-sn-glycerol 3-phosphate (14-methyl-pentadecanoyl, iso-C16)  (cytosol)
   Genes: SC9_RS18595

90. isohexadecanoyl-phosphatidate cytidylyltransferase, EC 2.7.7.41
   CTP + H+ + 1,2-diisohexadecanoyl-sn-glycerol 3-phosphate (14-methyl-pentadecanoyl, iso-C16) => CDP-1,2-diisohexadecanoylglycerol (14-methyl-pentadecanoyl, iso-C16) + Diphosphate  (cytosol)
   Genes: SC9_RS17835

91. isohexadecanoyl-CDPdiacylglycerolsn-glycerol-3-phosphate 3-phosphatidyltransferase, EC 2.7.8.5
   CDP-1,2-diisohexadecanoylglycerol (14-methyl-pentadecanoyl, iso-C16) + Glycerol 3-phosphate => CMP + H+ + Phosphatidylglycerophosphate (14-methylpentadecanoyl, iso-C16)  (cytosol)
   Genes: SC9_RS06900

92. isoheptadecanoyl-glycerol-3-phosphate O-acyltransferase, EC 2.3.1.15
   Glycerol 3-phosphate + fa11coa, Iso-C17:0 CoA Isoheptadecanoyl-CoA => 1-isoheptadecanoyl-sn-glycerol 3-phosphate (15-methyl-hexadecanoyl, iso-C17) + CoA  (cytosol)
   Genes: SC9_RS14290 and SC9_RS06740

93. isoheptadecanoyl-1-acylglycerol-3-phosphate O-acyltransferase, EC 2.3.1.51
   1-isoheptadecanoyl-sn-glycerol 3-phosphate (15-methyl-hexadecanoyl, iso-C17) + fa11coa, Iso-C17:0 CoA Isoheptadecanoyl-CoA => CoA + 1,2-diisoheptadecanoyl-sn-glycerol 3-phosphate (15-methyl-hexadecanoyl, iso-C17)  (cytosol)
   Genes: SC9_RS18595

94. isoheptadecanoyl-phosphatidate cytidylyltransferase, EC 2.7.7.41
   CTP + H+ + 1,2-diisoheptadecanoyl-sn-glycerol 3-phosphate (15-methyl-hexadecanoyl, iso-C17) => CDP-1,2-diisoheptadecanoylglycerol (15-methyl-hexadecanoyl, iso-C17) + Diphosphate  (cytosol)
   Genes: SC9_RS17835

95. isoheptadecanoyl-CDPdiacylglycerolsn-glycerol-3-phosphate 3-phosphatidyltransferase, EC 2.7.8.5
   CDP-1,2-diisoheptadecanoylglycerol (15-methyl-hexadecanoyl, iso-C17) + Glycerol 3-phosphate => CMP + H+ + Phosphatidylglycerophosphate (15-methyl-hexadecanoyl, iso-C17)  (cytosol)
   Genes: SC9_RS06900

96. isoheptadecanoyl-Phosphatidylglycerophosphate phosphohydrolase, EC 3.1.3.27
   H2O + Phosphatidylglycerophosphate (15-methyl-hexadecanoyl, iso-C17) => Phosphatidylglycerol (15-methyl-hexadecanoyl, iso-C17) + phosphate  (cytosol)

97. isoheptadecanoyl-CDPdiacylglycerol-serine O-phosphatidyltransferase, EC 2.7.8.8
   CDP-1,2-diisoheptadecanoylglycerol (15-methyl-hexadecanoyl, iso-C17) + L-serine => CMP + H+ + Phosphatidylserine (15-methyl-hexadecanoyl, iso-C17)  (cytosol)

98. isoheptadecanoyl-phosphatidylserine decarboxylase, EC 4.1.1.65
   H+ + Phosphatidylserine (15-methyl-hexadecanoyl, iso-C17) => CO2 + Phosphatidylethanolamine (15-methyl-hexadecanoyl, iso-C17)  (cytosol)

99. isoheptadecanoyl-phosphatidic acid phosphatase, EC 3.1.3.4
   H2O + 1,2-diisoheptadecanoyl-sn-glycerol 3-phosphate (15-methyl-hexadecanoyl, iso-C17) => 1,2-Diisoheptadecanoyl-sn-glycerol + phosphate  (cytosol)

100. isoheptadecanoyl-Diacylglycerol kinase, EC 2.7.1.107
   1,2-Diisoheptadecanoyl-sn-glycerol + ATP => ADP + H+ + 1,2-diisoheptadecanoyl-sn-glycerol 3-phosphate (15-methyl-hexadecanoyl, iso-C17)  (cytosol)
   Genes: SC9_RS17425

101. glycerol-3-phosphate cytidylyltransferase, EC 2.7.7.39
   CTP + Glycerol 3-phosphate + H+ => CDPglycerol + Diphosphate  (cytosol)
   Genes: SC9_RS12000

102. Glycerol-3-Phosphate Dehydrogenase (NAD), EC 1.1.1.94
   Glycerol 3-phosphate + NAD+ <=> Dihydroxyacetone phosphate + H+ + NADH  (cytosol)
   Genes: SC9_RS14790

103. Alkaline Phosphatase, EC 3.1.3.1
   Dihydroxyacetone phosphate + H2O => glycerone + phosphate  (cytosol)
   Genes: SC9_RS06080

104. glycerol-3-phosphate dehydrogenase (NADP), EC 1.1.1.94
   Glycerol 3-phosphate + NADP+ => Dihydroxyacetone phosphate + H+ + NADPH  (cytosol)
   Genes: SC9_RS14790

105. glycerol 3 phosphate oxidase, EC 1.1.3.21
   Glycerol 3-phosphate + O2 => Dihydroxyacetone phosphate + Hydrogen peroxide  (cytosol)
   Genes: SC9_RS15665

106. Phosphatidylserine syntase (n-C18:0), EC 2.7.8.8
   CDP-1,2-dioctadecanoylglycerol + L-serine => CMP + H+ + phosphatidylserine (dioctadecanoyl, n-C18:0)  (cytosol)

107. Phosphatidylserine decarboxylase (n-C18:0), EC 4.1.1.65
   H+ + phosphatidylserine (dioctadecanoyl, n-C18:0) => CO2 + phosphatidylethanolamine (dioctadecanoyl, n-C18:0)  (cytosol)

108. diacylglycerol kinase (n-C12:0), EC 2.7.1.107
   1,2-Diacyl-sn-glycerol (didodecanoyl, n-C12:0) + ATP => ADP + H+ + 1,2-didodecanoyl-sn-glycerol 3-phosphate  (cytosol)
   Genes: SC9_RS17425

109. diacylglycerol kinase (n-C14:0), EC 2.7.1.107
   1,2-Diacyl-sn-glycerol (ditetradecanoyl, n-C14:0) + ATP => ADP + H+ + 1,2-ditetradecanoyl-sn-glycerol 3-phosphate  (cytosol)
   Genes: SC9_RS17425

110. diacylglycerol kinase (n-C14:1), EC 2.7.1.107
   1,2-Diacyl-sn-glycerol (ditetradec-7-enoyl, n-C14:1) + ATP => ADP + H+ + 1,2-ditetradec-7-enoyl-sn-glycerol 3-phosphate  (cytosol)
   Genes: SC9_RS17425

111. diacylglycerol kinase (n-C16:0), EC 2.7.1.107
   1,2-Diacyl-sn-glycerol (dihexadecanoyl, n-C16:0) + ATP => ADP + H+ + 1,2-dihexadecanoyl-sn-glycerol 3-phosphate  (cytosol)
   Genes: SC9_RS17425

112. diacylglycerol kinase (n-C16:1), EC 2.7.1.107
   1,2-Diacyl-sn-glycerol (dihexadec-9-enoyl, n-C16:1) + ATP => ADP + H+ + 1,2-dihexadec-9-enoyl-sn-glycerol 3-phosphate  (cytosol)
   Genes: SC9_RS17425

113. diacylglycerol kinase (n-C18:1), EC 2.7.1.107
   1,2-Diacyl-sn-glycerol (dioctadec-11-enoyl, n-C18:1) + ATP => ADP + H+ + 1,2-dioctadec-11-enoyl-sn-glycerol 3-phosphate  (cytosol)
   Genes: SC9_RS17425

114. Glycerophosphodiester Phosphodiesterase (Glycerophosphocholine), EC 3.1.4.2, 3.1.4.46
   sn-Glycero-3-phosphocholine + H2O => Choline + Glycerol 3-phosphate + H+  (cytosol)
   Genes: SC9_RS15555 or SC9_RS16505 or SC9_RS10015

115. anteisopentadecanoyl-Diacylglycerol kinase, EC 2.7.1.107
   1,2-Dianteisopentadecanoyl-sn-glycerol + ATP => ADP + H+ + 1,2-dianteisopentadecanoyl-sn-glycerol 3-phosphate (12-methyl-tetradecanoyl, anteiso-C15)  (cytosol)
   Genes: SC9_RS17425

116. isohexadecanoyl-Diacylglycerol kinase, EC 2.7.1.107
   1,2-Diisohexadecanoyl-sn-glycerol + ATP => ADP + H+ + 1,2-diisohexadecanoyl-sn-glycerol 3-phosphate (14-methyl-pentadecanoyl, iso-C16)  (cytosol)
   Genes: SC9_RS17425

117. isopentadecanoyl-Diacylglycerol kinase, EC 2.7.1.107
   1,2-Diisopentadecanoyl-sn-glycerol + ATP => ADP + H+ + 1,2-diisopentadecanoyl-sn-glycerol 3-phosphate (13-methyl-tetradecanoyl, iso-C15)  (cytosol)
   Genes: SC9_RS17425

118. isotetradecanoyl-Diacylglycerol kinase, EC 2.7.1.107
   1,2-Diisotetradecanoyl-sn-glycerol + ATP => ADP + H+ + 1,2-diisotetradecanoyl-sn-glycerol 3-phosphate (12-methyl-tridecanoyl, iso-C14)  (cytosol)
   Genes: SC9_RS17425

119. Lysophospholipase L1 (2-acylglycerophosphoethanolamine, n-C12:0), EC 3.1.1.5
   1-Acyl-sn-glycero-3-phosphoethanolamine (n-C12:0) + H2O => laurate + sn-Glycero-3-phosphoethanolamine + H+  (cytosol)
   Genes: SC9_RS04810

120. Glycerophosphodiester phosphodiesterase (Glycerophosphoethanolamine), EC 3.1.4.46
   sn-Glycero-3-phosphoethanolamine + H2O => Ethanolamine + Glycerol 3-phosphate + H+  (cytosol)
   Genes: SC9_RS15555 or SC9_RS16505 or SC9_RS10015

121. Lysophospholipase L1 (2-acylglycerophosphoethanolamine, n-C14:0), EC 3.1.1.5
   1-Acyl-sn-glycero-3-phosphoethanolamine (n-C14:0) + H2O => sn-Glycero-3-phosphoethanolamine + H+ + tetradecanoate (n-C14:0)  (cytosol)
   Genes: SC9_RS04810

122. Lysophospholipase L1 (2-acylglycerophosphoethanolamine, n-C14:1), EC 3.1.1.5
   1-Acyl-sn-glycero-3-phosphoethanolamine (n-C14:1) + H2O => sn-Glycero-3-phosphoethanolamine + H+ + tetradecenoate (n-C14:1)  (cytosol)
   Genes: SC9_RS04810

123. Lysophospholipase L1 (2-acylglycerophosphoethanolamine, n-C16:0), EC 3.1.1.5
   1-Acyl-sn-glycero-3-phosphoethanolamine (n-C16:0) + H2O => sn-Glycero-3-phosphoethanolamine + H+ + Hexadecanoate (n-C16:0)  (cytosol)
   Genes: SC9_RS04810

124. Lysophospholipase L1 (2-acylglycerophosphoethanolamine, n-C16:1), EC 3.1.1.5
   1-Acyl-sn-glycero-3-phosphoethanolamine (n-C16:1) + H2O => sn-Glycero-3-phosphoethanolamine + H+ + Hexadecenoate (n-C16:1)  (cytosol)
   Genes: SC9_RS04810

125. Lysophospholipase L1 (2-acylglycerophosphoethanolamine, n-C18:0), EC 3.1.1.5
   1-Acyl-sn-glycero-3-phosphoethanolamine (n-C18:0) + H2O => sn-Glycero-3-phosphoethanolamine + H+ + octadecanoate (n-C18:0)  (cytosol)
   Genes: SC9_RS04810

126. Lysophospholipase L1 (2-acylglycerophosphoethanolamine, n-C18:1), EC 3.1.1.5
   1-Acyl-sn-glycero-3-phosphoethanolamine (n-C18:1) + H2O => sn-Glycero-3-phosphoethanolamine + H+ + octadecenoate (n-C18:1)  (cytosol)
   Genes: SC9_RS04810

127. Lysophospholipase L1 (2-acylglycerophosphoglycerol, n-C12:0), EC 3.1.1.5
   1-Acyl-sn-glycero-3-phosphoglycerol (n-C12:0) + H2O => laurate + Glycerophosphoglycerol + H+  (cytosol)
   Genes: SC9_RS04810

128. Glycerophosphodiester phosphodiesterase (Glycerophosphoglycerol), EC 3.1.4.46
   Glycerophosphoglycerol + H2O => Glycerol 3-phosphate + Glycerol + H+  (cytosol)
   Genes: SC9_RS15555 or SC9_RS16505 or SC9_RS10015

129. Lysophospholipase L1 (2-acylglycerophosphoglycerol, n-C14:0), EC 3.1.1.5
   1-Acyl-sn-glycero-3-phosphoglycerol (n-C14:0) + H2O => Glycerophosphoglycerol + H+ + tetradecanoate (n-C14:0)  (cytosol)
   Genes: SC9_RS04810

130. Lysophospholipase L1 (2-acylglycerophosphoglycerol, n-C14:1), EC 3.1.1.5
   1-Acyl-sn-glycero-3-phosphoglycerol (n-C14:1) + H2O => Glycerophosphoglycerol + H+ + tetradecenoate (n-C14:1)  (cytosol)
   Genes: SC9_RS04810

131. Lysophospholipase L1 (2-acylglycerophosphoglycerol, n-C16:0), EC 3.1.1.5
   1-Acyl-sn-glycero-3-phosphoglycerol (n-C16:0) + H2O => Glycerophosphoglycerol + H+ + Hexadecanoate (n-C16:0)  (cytosol)
   Genes: SC9_RS04810

132. Lysophospholipase L1 (2-acylglycerophosphoglycerol, n-C16:1), EC 3.1.1.5
   1-Acyl-sn-glycero-3-phosphoglycerol (n-C16:1) + H2O => Glycerophosphoglycerol + H+ + Hexadecenoate (n-C16:1)  (cytosol)
   Genes: SC9_RS04810

133. Lysophospholipase L1 (2-acylglycerophosphoglycerol, n-C18:0), EC 3.1.1.5
   1-Acyl-sn-glycero-3-phosphoglycerol (n-C18:0) + H2O => Glycerophosphoglycerol + H+ + octadecanoate (n-C18:0)  (cytosol)
   Genes: SC9_RS04810

134. Lysophospholipase L1 (2-acylglycerophosphoglycerol, n-C18:1), EC 3.1.1.5
   1-Acyl-sn-glycero-3-phosphoglycerol (n-C18:1) + H2O => Glycerophosphoglycerol + H+ + octadecenoate (n-C18:1)  (cytosol)
   Genes: SC9_RS04810

135. Lysophospholipase L2 (2-acylglycerophosphotidate, n-C12:0), EC 3.1.1.5
   2-dodecanoyl-sn-glycerol 3-phosphate + H2O => laurate + Glycerol 3-phosphate + 2 H+  (cytosol)
   Genes: SC9_RS04810

136. Lysophospholipase L2 (2-acylglycerophosphotidate, n-C14:0), EC 3.1.1.5
   2-tetradecanoyl-sn-glycerol 3-phosphate + H2O => Glycerol 3-phosphate + 2 H+ + tetradecanoate (n-C14:0)  (cytosol)
   Genes: SC9_RS04810

137. Lysophospholipase L2 (2-acylglycerophosphotidate, n-C14:1), EC 3.1.1.5
   2-tetradec-7-enoyl-sn-glycerol 3-phosphate + H2O => Glycerol 3-phosphate + 2 H+ + tetradecenoate (n-C14:1)  (cytosol)
   Genes: SC9_RS04810

138. Lysophospholipase L2 (2-acylglycerophosphotidate, n-C16:0), EC 3.1.1.5
   2-hexadecanoyl-sn-glycerol 3-phosphate + H2O => Glycerol 3-phosphate + 2 H+ + Hexadecanoate (n-C16:0)  (cytosol)
   Genes: SC9_RS04810

139. Lysophospholipase L2 (2-acylglycerophosphotidate, n-C16:1), EC 3.1.1.5
   2-hexadec-9-enoyl-sn-glycerol 3-phosphate + H2O => Glycerol 3-phosphate + 2 H+ + Hexadecenoate (n-C16:1)  (cytosol)
   Genes: SC9_RS04810

140. Lysophospholipase L2 (2-acylglycerophosphotidate, n-C18:0), EC 3.1.1.5
   2-octadecanoyl-sn-glycerol 3-phosphate + H2O => Glycerol 3-phosphate + 2 H+ + octadecanoate (n-C18:0)  (cytosol)
   Genes: SC9_RS04810

141. Lysophospholipase L2 (2-acylglycerophosphotidate, n-C18:1), EC 3.1.1.5
   2-octadec-11-enoyl-sn-glycerol 3-phosphate + H2O => Glycerol 3-phosphate + 2 H+ + octadecenoate (n-C18:1)  (cytosol)
   Genes: SC9_RS04810

142. Lysophospholipase L2 (2-acylglycerophosphoethanolamine, n-C12:0), EC 3.1.1.5
   2-Acyl-sn-glycero-3-phosphoethanolamine (n-C12:0) + H2O => laurate + sn-Glycero-3-phosphoethanolamine + H+  (cytosol)
   Genes: SC9_RS04810

143. Lysophospholipase L2 (2-acylglycerophosphoethanolamine, n-C14:0), EC 3.1.1.5
   2-Acyl-sn-glycero-3-phosphoethanolamine (n-C14:0) + H2O => sn-Glycero-3-phosphoethanolamine + H+ + tetradecanoate (n-C14:0)  (cytosol)
   Genes: SC9_RS04810

144. Lysophospholipase L2 (2-acylglycerophosphoethanolamine, n-C14:1), EC 3.1.1.5
   2-Acyl-sn-glycero-3-phosphoethanolamine (n-C14:1) + H2O => sn-Glycero-3-phosphoethanolamine + H+ + tetradecenoate (n-C14:1)  (cytosol)
   Genes: SC9_RS04810

145. Lysophospholipase L2 (2-acylglycerophosphoethanolamine, n-C16:0), EC 3.1.1.5
   2-Acyl-sn-glycero-3-phosphoethanolamine (n-C16:0) + H2O => sn-Glycero-3-phosphoethanolamine + H+ + Hexadecanoate (n-C16:0)  (cytosol)
   Genes: SC9_RS04810

146. Lysophospholipase L2 (2-acylglycerophosphoethanolamine, n-C16:1), EC 3.1.1.5
   2-Acyl-sn-glycero-3-phosphoethanolamine (n-C16:1) + H2O => sn-Glycero-3-phosphoethanolamine + H+ + Hexadecenoate (n-C16:1)  (cytosol)
   Genes: SC9_RS04810

147. Lysophospholipase L2 (2-acylglycerophosphoethanolamine, n-C18:0), EC 3.1.1.5
   2-Acyl-sn-glycero-3-phosphoethanolamine (n-C18:0) + H2O => sn-Glycero-3-phosphoethanolamine + H+ + octadecanoate (n-C18:0)  (cytosol)
   Genes: SC9_RS04810

148. Lysophospholipase L2 (2-acylglycerophosphoethanolamine, n-C18:1), EC 3.1.1.5
   2-Acyl-sn-glycero-3-phosphoethanolamine (n-C18:1) + H2O => sn-Glycero-3-phosphoethanolamine + H+ + octadecenoate (n-C18:1)  (cytosol)
   Genes: SC9_RS04810

149. Lysophospholipase L2 (2-acylglycerophosphoglycerol, n-C12:0), EC 3.1.1.5
   2-Acyl-sn-glycero-3-phosphoglycerol (n-C12:0) + H2O => laurate + Glycerophosphoglycerol + H+  (cytosol)
   Genes: SC9_RS04810

150. Lysophospholipase L2 (2-acylglycerophosphoglycerol, n-C14:0), EC 3.1.1.5
   2-Acyl-sn-glycero-3-phosphoglycerol (n-C14:0) + H2O => Glycerophosphoglycerol + H+ + tetradecanoate (n-C14:0)  (cytosol)
   Genes: SC9_RS04810

151. Lysophospholipase L2 (2-acylglycerophosphoglycerol, n-C14:1), EC 3.1.1.5
   2-Acyl-sn-glycero-3-phosphoglycerol (n-C14:1) + H2O => Glycerophosphoglycerol + H+ + tetradecenoate (n-C14:1)  (cytosol)
   Genes: SC9_RS04810

152. Lysophospholipase L2 (2-acylglycerophosphoglycerol, n-C16:0), EC 3.1.1.5
   2-Acyl-sn-glycero-3-phosphoglycerol (n-C16:0) + H2O => Glycerophosphoglycerol + H+ + Hexadecanoate (n-C16:0)  (cytosol)
   Genes: SC9_RS04810

153. Lysophospholipase L2 (2-acylglycerophosphoglycerol, n-C16:1), EC 3.1.1.5
   2-Acyl-sn-glycero-3-phosphoglycerol (n-C16:1) + H2O => Glycerophosphoglycerol + H+ + Hexadecenoate (n-C16:1)  (cytosol)
   Genes: SC9_RS04810

154. Lysophospholipase L2 (2-acylglycerophosphoglycerol, n-C18:0), EC 3.1.1.5
   2-Acyl-sn-glycero-3-phosphoglycerol (n-C18:0) + H2O => Glycerophosphoglycerol + H+ + octadecanoate (n-C18:0)  (cytosol)
   Genes: SC9_RS04810

155. Lysophospholipase L2 (2-acylglycerophosphoglycerol, n-C18:1), EC 3.1.1.5
   2-Acyl-sn-glycero-3-phosphoglycerol (n-C18:1) + H2O => Glycerophosphoglycerol + H+ + octadecenoate (n-C18:1)  (cytosol)
   Genes: SC9_RS04810

Genes: SC9_RS19505, SC9_RS18595, SC9_RS06080, SC9_RS09290, SC9_RS14135, SC9_RS17425, SC9_RS17835, SC9_RS06740, SC9_RS14290, SC9_RS12000, SC9_RS14790, SC9_RS15665, SC9_RS06875, SC9_RS10540, SC9_RS12905, SC9_RS15670, SC9_RS15555, SC9_RS16505, SC9_RS10015, SC9_RS04810, SC9_RS06900